One subsystem of AGORA2 Enterococcus faecalis Merz204, a genome-scale metabolic model of Enterococcus faecalis Merz204, version 2.01: 17 reactions and 22 genes.

reaction | equation | compartment | EC | gene rule | PMID
acetaldehyde dehydrogenase (acetylating) | Acetaldehyde + CoA + NAD+ <-> Acetyl-CoA + H+ + NADH | cytosol | 1.2.1.10 | WU7_RS11205 or WU7_RS07870 | -
Acetyl-CoA:carbon-dioxide ligase (ADP-forming) | Acetyl-CoA + Carboxybiotin-carboxyl-carrier protein -> Holocarboxylase (biotin covalent bound to Lys residue of apoC) + Malonyl-CoA | cytosol | 6.4.1.2 | WU7_RS15390 and WU7_RS15395 | -
Pyruvate-flavodoxin oxidoreductase (EC 1.2.7.-) | Acetyl-CoA + CO2 + Reduced ferredoxin <-> CoA + Oxidized ferredoxin + H+ + Pyruvate | cytosol | 1.2.7.1 | WU7_RS12945 or WU7_RS14150 | -
pyruvate formate lyase | CoA + Pyruvate -> Acetyl-CoA + Formate | cytosol | 2.3.1.54 | WU7_RS11150 or WU7_RS11145 | -
phosphotransacetylase | Acetyl-CoA + phosphate <-> Acetyl phosphate + CoA | cytosol | 2.3.1.8 | WU7_RS08115 | -
acetate kinase | Acetate + ATP <-> Acetyl phosphate + ADP | cytosol | 2.7.2.1 | WU7_RS12670 | -
alcohol dehydrogenase (glycerol) | D-Glyceraldehyde + H+ + NADH <-> Glycerol + NAD+ | cytosol | 1.1.1.1 | WU7_RS11250 or WU7_RS07870 | -
alcohol dehydrogenase (butanol) | butanol + NAD+ <-> Butanal + H+ + NADH | cytosol | 1.1.1.- | WU7_RS04425 and unknown gene | -
Dihydroxyacetone phosphotransferase | glycerone + Phosphoenolpyruvate -> Dihydroxyacetone phosphate + Pyruvate | cytosol | 2.7.1.121 | WU7_RS10250 or WU7_RS10250 or WU7_RS10260 or WU7_RS10255 | -
Methylglyoxal Synthase | Dihydroxyacetone phosphate -> methylglyoxal + phosphate | cytosol | 4.2.3.3 | WU7_RS08065 | -
Lactoylglutathione Lyase | Reduced glutathione + methylglyoxal -> (R)-S-lactoylglutathionate(1-) | cytosol | 4.4.1.5 | WU7_RS09140 | -
Hydroxyacylglutathione Hydrolase | H2O + (R)-S-lactoylglutathionate(1-) -> Reduced glutathione + H+ + D-lactate | cytosol | 3.1.2.6 | WU7_RS13765 | -
Lactaldehyde Dehydrogenase | H2O + (S)-lactaldehyde + NAD+ -> 2 H+ + L-lactate + NADH | cytosol | 1.2.1.22 | WU7_RS04715 | -
L-Lactate dehydrogenase, irreversible | 2 Ferricytochrome c + L-lactate -> 2 Ferrocytochrome C + 2 H+ + Pyruvate | cytosol | - | WU7_RS06630 or WU7_RS04720 | -
L-Lactate dehydrogenase (ubiquinone) | L-lactate + Ubiquinone-8 -> Pyruvate + Ubiquinol-8 | cytosol | 1.1.2.3 | WU7_RS06630 or WU7_RS04720 | -
L-Lactate dehydrogenase (menaquinone) | L-lactate + Menaquinone 8 -> Menaquinol 8 + Pyruvate | cytosol | 1.1.2.3 | WU7_RS04720 or WU7_RS06630 | -
Malic Enzyme (NADP) | L-malate + NADP+ -> CO2 + NADPH + Pyruvate | cytosol | 1.1.1.40 | WU7_RS09445 | -

Genes: WU7_RS11205, WU7_RS07870, WU7_RS15390, WU7_RS15395, WU7_RS12670, WU7_RS11250, WU7_RS04425, WU7_RS10250, WU7_RS10260, WU7_RS10255, WU7_RS13765, WU7_RS04715, WU7_RS09140, WU7_RS06630, WU7_RS04720, WU7_RS09445, WU7_RS08065, WU7_RS11150, WU7_RS11145, WU7_RS12945, WU7_RS14150, WU7_RS08115

Subsystem: Pyruvate metabolism